Cysteine and methionine metabolism in an organism or community that the file does not name
Subsystem of S60_minglc_871_04-11-2021 (andreas-wagner-uzh/community-assembly-2022), a genome-scale metabolic model of an organism or community that the file does not name. It holds 8 reactions.
The model file names no subsystems; reactions are grouped by the subsystem or pathway that their identifiers have in BiGG, VMH, KEGG or MetaCyc, so a group may be only a fragment of its pathway.

reaction | equation | compartment | EC | gene rule | PMID
R01286: Beta-cystathionase | H2O + (2R)-2-azaniumyl-4-{[(2R)-2-azaniumyl-2-carboxylatoethyl]sulfanyl}butanoate => NH3 + Pyruvate + Homocysteine | cytosol | - | - | -
R07394: 2-hydroxy-3-keto-5-methylthiopentenyl-1-phosphate phophatase | H2O + 2-Hydroxy-3-keto-5-methylthiopentenyl-1-phosphate => Phosphate + 1,2-dihydroxy-3-keto-5-methylthiopentene | cytosol | - | - | -
R01776: Acetyl-CoA:L-homoserine O-acetyltransferase | Acetyl-CoA + hom-L => CoA + O-Acetyl-L-homoserine | cytosol | - | - | -
R01287: O-Acetyl-L-homoserine acetate-lyase (adding methanethiol) | H2S + O-Acetyl-L-homoserine => Acetate + Homocysteine | cytosol | - | - | -
R00590: L-Serine hydro-lyase (deaminating) | L-Serine => H2O + Dehydroalanine | cytosol | - | - | -
R07395: 5-(Methylthio)-2,3-dioxopentyl-phosphate phosphohydrolase | H2O + 2,3-diketo5-methylthio-1-phosphopentane => Phosphate + 1,2-dihydroxy-3-keto-5-methylthiopentene | cytosol | - | - | -
R07274: O-phospho-L-serine:hydrogen-sulfide | H2S + pser-L => Phosphate + L-Cysteine | cytosol | - | - | -
R05693: (R)-2-Hydroxyacid:NAD+ oxidoreductase | NAD + (S)-3-Sulfolactate <=> NADH + H+ + 3-Sulfopyruvate | cytosol | - | - | -